Cardiolipin Biosynthesis CL(i-14:0/19:0/24:0/a-25:0) (SMP0710742)

Organism: Rattus norvegicus
Category: Metabolite Pathway / Metabolic
Propagated by homology from SMP0245697

Summary
Cardiolipin (CL) is an important component of the inner mitochondrial membrane where it constitutes about 20% of the total lipid composition. It is essential for the optimal function of numerous enzymes that are involved in mitochondrial energy metabolism (Wikipedia). Cardiolipin biosynthesis occurs mainly in the mitochondria, but there also exists an alternative synthesis route for CDP-diacylglycerol that takes place in the endoplasmic reticulum. This second route may supplement this pathway. All membrane-localized enzymes are coloured dark green in the image. First, dihydroxyacetone phosphate (or glycerone phosphate) from glycolysis is used by the cytosolic enzyme glycerol-3-phosphate dehydrogenase [NAD(+)] to synthesize sn-glycerol 3-phosphate. Second, the mitochondrial outer membrane enzyme glycerol-3-phosphate acyltransferase esterifies an acyl-group to the sn-1 position of sn-glycerol 3-phosphate to form 1-acyl-sn-glycerol 3-phosphate (lysophosphatidic acid or LPA). Third, the enzyme 1-acyl-sn-glycerol-3-phosphate acyltransferase converts LPA into phosphatidic acid (PA or 1,2-diacyl-sn-glycerol 3-phosphate) by esterifying an acyl-group to the sn-2 position of the glycerol backbone. PA is then transferred to the inner mitochondrial membrane to continue cardiolipin synthesis. Fourth, magnesium-dependent phosphatidate cytidylyltransferase catalyzes the conversion of PA into CDP-diacylglycerol. Fifth, CDP-diacylglycerol--glycerol-3-phosphate 3-phosphatidyltransferase synthesizes phosphatidylglycerophosphate (PGP). Sixth, phosphatidylglycerophosphatase and protein-tyrosine phosphatase dephosphorylates PGP to form phosphatidylglycerol (PG). Last, cardiolipin synthase catalyzes the synthesis of cardiolipin by transferring a phosphatidyl group from a second CDP-diacylglycerol to PG. It requires a divalent metal cation cofactor.

References
PMID 15057822, PMID 22673903, PMID 15489334, PMID 15632090